Homo sapiens (matthiaskoenig/cy3sbml): Eicosanoid Metabolism
Organism: Homo sapiens
15 reactions and 13 genes.

- H2O + H+ + Txa2 c => Thromboxane B2 cytosol in the cytosol. TXBS, no gene assigned.
- Arachd c + H+ + Nicotinamide adenine dinucleotide phosphate - reduced + 2 O2 => H2O + Nicotinamide adenine dinucleotide phosphate + Prostgh2 c in the endoplasmic reticulum. Prostaglandin G/H synthase, encoded by PTGS1 or PTGS2.
- Prostgh2 c => Txa2 c in the endoplasmic reticulum. Thromboxane-A synthase (EC 5.3.99.5), encoded by TBXAS1.
- Arachd c + H+ + 2 O2 => Prostaglandin G2 cytosol in the cytosol. PGS COX, encoded by PTGS1 or PTGS2.
- Nicotinamide adenine dinucleotide phosphate - reduced + Prostaglandin G2 cytosol => H2O + Nicotinamide adenine dinucleotide phosphate + Prostgh2 c in the cytosol. PGS PO, encoded by PTGS1 or PTGS2.
- Prostgh2 c <=> Prostgd2 c in the cytosol. Prostaglandin-H2 D-isomerase [Precursor] (EC 5.3.99.2), encoded by PTGDS or HPGDS.
- Arachd c + H+ + Nicotinamide adenine dinucleotide phosphate - reduced + 2 O2 => H2O + Nicotinamide adenine dinucleotide phosphate + Prostgh2 c in the cytosol. Prostaglandin G/H synthase, encoded by PTGS1 or PTGS2.
- Arachd c + O2 => 5HPET c in the cytosol. Arachidonate 5-lipoxygenase (EC 1.13.11.34), encoded by ALOX5.
- 5HPET c => H2O + LeuktrA4 c in the cytosol. Arachidonate 5-lipoxygenase (EC 1.13.11.34), encoded by ALOX5.
- Arachd c + O2 => 15HPET c in the cytosol. Arachidonate 15-lipoxygenase (EC 1.13.11.33), encoded by ALOX15 or ALOX15B.
- Arachd c + O2 => 12HPET c in the cytosol. Arachidonate 12-lipoxygenase, encoded by ALOX12.
- H2O + LeuktrD4 c <=> Glycine + LeuktrE4 c in the cytosol. Leukotriene D4 dipeptidase (EC 3.4.14.6), no gene assigned.
- L-Glutamate + LeuktrE4 c <=> H2O + LeuktrF4 c in the cytosol. Gamma-glutamyltransferase (EC 2.3.2.-), no gene assigned.
- Reduced glutathione + LeuktrA4 c => LeuktrC4 c in the endoplasmic reticulum. Leukotriene C4 synthase (EC 4.4.1.20), encoded by MGST2 or LTC4S or MGST3.
- H2O + LeuktrC4 c <=> L-Glutamate + LeuktrD4 c in the endoplasmic reticulum. Gamma-glutamyltransferase 5 (EC 3.4.19.14), encoded by GGT5.